One subsystem of Recon3D_consistent (saracardoso/Metabolic_Models), a genome-scale metabolic model of Homo sapiens: 242 reactions.
The model file names no subsystems; reactions are grouped by the subsystem or pathway that their identifiers have in BiGG, VMH, KEGG or MetaCyc, so a group may be only a fragment of its pathway.

- Glycyl-Lysyl-Phenylalanine + 2 H2O ⇌ Glycine + L-Lysine + L-Phenylalanine in the cytosol. Metabolism (Formation/Degradation) of GlyLysPhe, no gene assigned.
- Glycyl-Tyrosyl-Lysine + 2 H2O ⇌ Glycine + L-Lysine + L-Tyrosine in the cytosol. Metabolism (Formation/Degradation) of GlytyrLys, no gene assigned.
- Glycyl-Valyl-Histidine + 2 H2O ⇌ Glycine + L-Histidine + L-Valine in the cytosol. Metabolism (Formation/Degradation) of GlyValHis, no gene assigned.
- Alanyl-Arginyl-Glycine + 2 H2O ⇌ L-Alanine + L-Arginine + Glycine in the cytosol. Metabolism (Formation/Degradation) of AlaArgGly, no gene assigned.
- Alanyl-Arginyl-Cysteine + 2 H2O ⇌ L-Alanine + L-Arginine + L-Cysteine in the cytosol. Metabolism (Formation/Degradation) of AlaArgCys, no gene assigned.
- Alanyl-Asparaginyl-Leucine + 2 H2O ⇌ L-Alanine + L-Asparagine + L-Leucine in the cytosol. Metabolism (Formation/Degradation) of AlaAsnLeu, no gene assigned.
- Alanyl-Glycyl-Lysine + 2 H2O ⇌ L-Alanine + Glycine + L-Lysine in the cytosol. Metabolism (Formation/Degradation) of AlaGlyLys, no gene assigned.
- Alanyl-Histidyl-Alanine + 2 H2O ⇌ 2 L-Alanine + L-Histidine in the cytosol. Metabolism (Formation/Degradation) of AlaHisAla, no gene assigned.
- Arginyl-Alanyl-Threonine + 2 H2O ⇌ L-Alanine + L-Arginine + L-Threonine in the cytosol. Metabolism (Formation/Degradation) of ArgAlaThr, no gene assigned.
- Asparaginyl-Alanyl-Arginine + 2 H2O ⇌ L-Alanine + L-Arginine + L-Aspartate in the cytosol. Metabolism (Formation/Degradation) of AspAlaArg, no gene assigned.
- 2 H2O + Phenylalanyl-Lysyl-Alanine ⇌ L-Alanine + L-Lysine + L-Phenylalanine in the cytosol. Metabolism (Formation/Degradation) of PheLysAla, no gene assigned.
- 2 H2O + Tryptophanyl-Alanyl-Proline ⇌ L-Alanine + L-Proline + L-Tryptophan in the cytosol. Metabolism (Formation/Degradation) of TrpAlaPro, no gene assigned.
- H2O + Tyrosyl-Alanine ⇌ L-Alanine + L-Tyrosine in the cytosol. Metabolism (Formation/Degradation) of TyrAla, no gene assigned.
- Alanyl-Lysine-Threonine + 2 H2O ⇌ L-Alanine + L-Lysine + L-Threonine in the cytosol. Metabolism (Formation/Degradation) of AlaLysThr, no gene assigned.
- Arginyl-Alanine-Phenylalanine + 2 H2O ⇌ L-Alanine + L-Arginine + L-Phenylalanine in the cytosol. Metabolism (Formation/Degradation) of ArgAlaPhe, no gene assigned.
- Glutamyl-Tryptophanyl-Alanine + 2 H2O ⇌ L-Alanine + L-Glutamate + L-Tryptophan in the cytosol. Metabolism (Formation/Degradation) of GluTrpAla, no gene assigned.
- 2 H2O + Histidyl-Glutaminyl-Alanine ⇌ L-Alanine + L-Glutamine + L-Histidine in the cytosol. Metabolism (Formation/Degradation) of HisGlnAla, no gene assigned.
- 2 H2O + Histidyl-Lysyl-Alanine ⇌ L-Alanine + L-Histidine + L-Lysine in the cytosol. Metabolism (Formation/Degradation) of HisLysAla, no gene assigned.
- 2 H2O + Leucyl-Alanyl-Arginine ⇌ L-Alanine + L-Arginine + L-Leucine in the cytosol. Metabolism (Formation/Degradation) of LeuAlaArg, no gene assigned.
- 2 H2O + Seryl-Arginyl-Alanine ⇌ L-Alanine + L-Arginine + L-Serine in the cytosol. Metabolism (Formation/Degradation) of SerArgAla, no gene assigned.
- 2 H2O + Tryptophanyl-Arginyl-Alanine ⇌ L-Alanine + L-Arginine + L-Tryptophan in the cytosol. Metabolism (Formation/Degradation) of TrpArgAla, no gene assigned.
- 2 H2O + Tyrosyl-Alaninyl-Phenylalanine ⇌ L-Alanine + L-Phenylalanine + L-Tyrosine in the cytosol. Metabolism (Formation/Degradation) of TyrAlaPhe, no gene assigned.
- Arginyl-Leucyl-Phenylalanine + 2 H2O ⇌ L-Arginine + L-Leucine + L-Phenylalanine in the cytosol. Metabolism (Formation/Degradation) of ArgLeuPhe, no gene assigned.
- D-Alanyl-D-alanine + L-Arginine ⇌ Arginyl-Alanyl-Alanine + H2O in the cytosol. Metabolism (Formation/Degradation) of ArgAlaAla, no gene assigned.
- 2 H2O + Isoleucyl-Arginyl-Isoleucine ⇌ L-Arginine + 2 L-Isoleucine in the cytosol. Metabolism (Formation/Degradation) of IleArgIle, no gene assigned.
- 2 H2O + Isolecyl-Glycyl-Arginine ⇌ L-Arginine + Glycine + L-Isoleucine in the cytosol. Metabolism (Formation/Degradation) of IleGlyArg, no gene assigned.
- Arginyl-Arginyl-Lysine + 2 H2O ⇌ 2 L-Arginine + L-Lysine in the cytosol. Metabolism (Formation/Degradation) of ArgArgLys, no gene assigned.
- Arginyl-Arginyl-Metheonine + 2 H2O ⇌ 2 L-Arginine + L-Methionine in the cytosol. Metabolism (Formation/Degradation) of ArgArgMet, no gene assigned.
- Arginyl-Phenylalanine-Arginine + 2 H2O ⇌ 2 L-Arginine + L-Phenylalanine in the cytosol. Metabolism (Formation/Degradation) of ArgPheArg, no gene assigned.
- Arginyl-Prolyl-Methionine + 2 H2O ⇌ L-Arginine + L-Methionine + L-Proline in the cytosol. Metabolism (Formation/Degradation) of ArgProMet, no gene assigned.
- 2 H2O + Leucyl-Prolyl-Arginine ⇌ L-Arginine + L-Leucine + L-Proline in the cytosol. Metabolism (Formation/Degradation) of LeuProArg, no gene assigned.
- Arginyl-Prolyl-Threonine + 2 H2O ⇌ L-Arginine + L-Proline + L-Threonine in the cytosol. Metabolism (Formation/Degradation) of ArgProThr, no gene assigned.
- Arginyl-Valyl-Cysteine + 2 H2O ⇌ L-Arginine + L-Cysteine + L-Valine in the cytosol. Metabolism (Formation/Degradation) of ArgValCys, no gene assigned.
- Asparaginyl-Asparaginyl-Arginine + 2 H2O ⇌ L-Arginine + 2 L-Asparagine in the cytosol. Metabolism (Formation/Degradation) of AsnAsnArg, no gene assigned.
- 2 H2O + Lysyl-Tryptophanyl-Arginine ⇌ L-Arginine + L-Lysine + L-Tryptophan in the cytosol. Metabolism (Formation/Degradation) of LysTrpArg, no gene assigned.
- 2 H2O + Methionyl-Phenylalanyl-Arginine ⇌ L-Arginine + L-Methionine + L-Phenylalanine in the cytosol. Metabolism (Formation/Degradation) of MetPheArg, no gene assigned.
- 2 H2O + Phenylalanyl-Prolyl-Arginine ⇌ L-Arginine + L-Phenylalanine + L-Proline in the cytosol. Metabolism (Formation/Degradation) of PheProArg, no gene assigned.
- 2 H2O + Prolyl-Arginyl-Cysteine ⇌ L-Arginine + L-Cysteine + L-Proline in the cytosol. Metabolism (Formation/Degradation) of ProArgCys, no gene assigned.
- 2 H2O + Prolyl-Leucyl-Arginine ⇌ L-Arginine + L-Leucine + L-Proline in the cytosol. Metabolism (Formation/Degradation) of ProLeuArg, no gene assigned.
- 2 H2O + Prolyl-Prolyl-Arginine ⇌ L-Arginine + 2 L-Proline in the cytosol. Metabolism (Formation/Degradation) of ProProArg, no gene assigned.
- 2 H2O + Seryl-Cysteinyl-Arginine ⇌ L-Arginine + L-Cysteine + L-Serine in the cytosol. Metabolism (Formation/Degradation) of SerCysArg, no gene assigned.
- 2 H2O + Threonyl-Isoleucyl-Arginine ⇌ L-Arginine + L-Isoleucine + L-Threonine in the cytosol. Metabolism (Formation/Degradation) of ThrIleArg, no gene assigned.
- 2 H2O + Threonyl-Methionyl-Arginine ⇌ L-Arginine + L-Methionine + L-Threonine in the cytosol. Metabolism (Formation/Degradation) of ThrMetArg, no gene assigned.
- 2 H2O + Tryptophanyl-Methionyl-Arginine ⇌ L-Arginine + L-Methionine + L-Tryptophan in the cytosol. Metabolism (Formation/Degradation) of TrpMetArg, no gene assigned.
- 2 H2O + Tyrosyl-Arginyl-Serine ⇌ L-Arginine + L-Serine + L-Tyrosine in the cytosol. Metabolism (Formation/Degradation) of TyrArgSer, no gene assigned.
- Arginyl-Arginine + H2O ⇌ 2 L-Arginine in the cytosol. Metabolism (Formation/Degradation) of ArgArg, no gene assigned.
- Arginyl-Cystinyl-Glycine + 2 H2O ⇌ L-Arginine + L-Cysteine + Glycine in the cytosol. Metabolism (Formation/Degradation) of ArgCysGly, no gene assigned.
- Arginyl-Cystinyl-Serine + 2 H2O ⇌ L-Arginine + L-Cysteine + L-Serine in the cytosol. Metabolism (Formation/Degradation) of ArgCysSer, no gene assigned.
- Arginyl-Glutamyl-Glutamate + 2 H2O ⇌ L-Arginine + 2 L-Glutamate in the cytosol. Metabolism (Formation/Degradation) of ArgGluGlu, no gene assigned.
- Arginyl-Glutamyl-Proline + 2 H2O ⇌ L-Arginine + L-Glutamate + L-Proline in the cytosol. Metabolism (Formation/Degradation) of ArgGluPro, no gene assigned.
- L-Arginine + Glycylglycine ⇌ Arginyl-Glycyl-Glycine + H2O in the cytosol. Metabolism (Formation/Degradation) of ArgGlyGly, no gene assigned.
- Arginyl-Histidyl-Threonine + 2 H2O ⇌ L-Arginine + L-Histidine + L-Threonine in the cytosol. Metabolism (Formation/Degradation) of ArgHisThr, no gene assigned.
- Arginyl-Lysyl-Aspartate + 2 H2O ⇌ L-Arginine + L-Aspartate + L-Lysine in the cytosol. Metabolism (Formation/Degradation) of ArgLysAsp, no gene assigned.
- Arginyl-Seryl-Serine + 2 H2O ⇌ L-Arginine + 2 L-Serine in the cytosol. Metabolism (Formation/Degradation) of ArgSerSer, no gene assigned.
- Argtyrval + 2 H2O ⇌ L-Arginine + L-Tyrosine + L-Valine in the cytosol. Metabolism (Formation/Degradation) of ArgtyrVal, no gene assigned.
- Arginyl-Valyl-Tryptophan + 2 H2O ⇌ L-Arginine + L-Tryptophan + L-Valine in the cytosol. Metabolism (Formation/Degradation) of ArgValTrp, no gene assigned.
- Glutaminyl-Arginyl-Leucine + 2 H2O ⇌ L-Arginine + L-Glutamate + L-Leucine in the cytosol. Metabolism (Formation/Degradation) of GluArgLeu, no gene assigned.
- 2 H2O + Histidyl-Arginyl-Cysteine ⇌ L-Arginine + L-Cysteine + L-Histidine in the cytosol. Metabolism (Formation/Degradation) of HisArgCys, no gene assigned.
- 2 H2O + Histidyl-Arginyl-Serine ⇌ L-Arginine + L-Histidine + L-Serine in the cytosol. Metabolism (Formation/Degradation) of HisArgSer, no gene assigned.
- 2 H2O + Histidyl-Phenylalanyl-Arginine ⇌ L-Arginine + L-Histidine + L-Phenylalanine in the cytosol. Metabolism (Formation/Degradation) of HisPheArg, no gene assigned.
- 2 H2O + Isolecyl-Seryl-Arginine ⇌ L-Arginine + L-Isoleucine + L-Serine in the cytosol. Metabolism (Formation/Degradation) of IleSerArg, no gene assigned.
- 2 H2O + Leucyl-Tryptophanyl-Arginine ⇌ L-Arginine + L-Leucine + L-Tryptophan in the cytosol. Metabolism (Formation/Degradation) of LeuTrpArg, no gene assigned.
- 2 H2O + H+ + Lysyl-Arginyl-Leucine ⇌ L-Arginine + L-Leucine + L-Lysine in the cytosol. Metabolism (Formation/Degradation) of LysArgLeu, no gene assigned.
- 2 H2O + Methionyl-Arginyl-Leucine ⇌ L-Arginine + L-Leucine + L-Methionine in the cytosol. Metabolism (Formation/Degradation) of MetArgLeu, no gene assigned.
- 2 H2O + Methionyl-Glycyl-Arginine ⇌ L-Arginine + Glycine + L-Methionine in the cytosol. Metabolism (Formation/Degradation) of MetGlyArg, no gene assigned.
- 2 H2O + Prolyl-Arginyl-Aspartate ⇌ L-Arginine + L-Aspartate + L-Proline in the cytosol. Metabolism (Formation/Degradation) of ProArgAsp, no gene assigned.
- 2 H2O + Seryl-Arginyl-Tryptophan ⇌ L-Arginine + L-Serine + L-Tryptophan in the cytosol. Metabolism (Formation/Degradation) of SerArgTrp, no gene assigned.
- 2 H2O + Threonyl-Arginyl-Tyrosine ⇌ L-Arginine + L-Threonine + L-Tyrosine in the cytosol. Metabolism (Formation/Degradation) of ThrArgtyr, no gene assigned.
- 2 H2O + Threonyl-Phenylalanyl-Arginine ⇌ L-Arginine + L-Phenylalanine + L-Threonine in the cytosol. Metabolism (Formation/Degradation) of ThrPheArg, no gene assigned.
- 2 H2O + Threonyl-Seryl-Arginine ⇌ L-Arginine + L-Serine + L-Threonine in the cytosol. Metabolism (Formation/Degradation) of ThrSerArg, no gene assigned.
- 2 H2O + Threonyl-Threonyl-Arginine ⇌ L-Arginine + 2 L-Threonine in the cytosol. Metabolism (Formation/Degradation) of ThrThrArg, no gene assigned.
- 2 H2O + Tyrosyl-Arginyl-Glutamate ⇌ L-Arginine + L-Glutamate + L-Tyrosine in the cytosol. Metabolism (Formation/Degradation) of TyrArgGlu, no gene assigned.
- 2 H2O + Tyrosyl-Aspartyl-Arginine ⇌ L-Arginine + L-Aspartate + L-Tyrosine in the cytosol. Metabolism (Formation/Degradation) of TyrAspArg, no gene assigned.
- 2 H2O + Tyrosyl-Leucyl-Arginine ⇌ L-Arginine + L-Leucine + L-Tyrosine in the cytosol. Metabolism (Formation/Degradation) of TyrLeuArg, no gene assigned.
- 2 H2O + Valyl-Arginyl-Glycine ⇌ L-Arginine + Glycine + L-Valine in the cytosol. Metabolism (Formation/Degradation) of ValArgGly, no gene assigned.
- 2 H2O + Valyl-Phenylalanyl-Arginine ⇌ L-Arginine + L-Phenylalanine + L-Valine in the cytosol. Metabolism (Formation/Degradation) of ValPheArg, no gene assigned.
- 2 H2O + Valyl-Seryl-Arginine ⇌ L-Arginine + L-Serine + L-Valine in the cytosol. Metabolism (Formation/Degradation) of ValSerArg, no gene assigned.
- 2 H2O + Leucyl-Seryl-Tryptophan ⇌ L-Leucine + L-Serine + L-Tryptophan in the cytosol. Metabolism (Formation/Degradation) of LeuSerTrp, no gene assigned.
- 2 H2O + Leucyl-Aspartyl-Lysine ⇌ L-Aspartate + L-Leucine + L-Lysine in the cytosol. Metabolism (Formation/Degradation) of LeuAspLys, no gene assigned.
- Aspartyl-Glutamyl-Proline + 2 H2O ⇌ L-Aspartate + L-Glutamate + L-Proline in the cytosol. Metabolism (Formation/Degradation) of AspGluPro, no gene assigned.
- Aspartyl-Glutamyl-Tryptophan + 2 H2O ⇌ L-Aspartate + L-Glutamate + L-Tryptophan in the cytosol. Metabolism (Formation/Degradation) of AspGluTrp, no gene assigned.
- Aspartyl-Histidyl-Cysteine + 2 H2O ⇌ L-Aspartate + L-Cysteine + L-Histidine in the cytosol. Metabolism (Formation/Degradation) of AspHisCys, no gene assigned.
- Aspartyl-Histidyl-Proline + 2 H2O ⇌ L-Aspartate + L-Histidine + L-Proline in the cytosol. Metabolism (Formation/Degradation) of AspHisPro, no gene assigned.
- Aspartyl-Lysyl-Glutamate + 2 H2O ⇌ L-Aspartate + L-Glutamate + L-Lysine in the cytosol. Metabolism (Formation/Degradation) of AspLysGlu, no gene assigned.
- Aspartyl-Methionyl-Aspartate + 2 H2O ⇌ 2 L-Aspartate + L-Methionine in the cytosol. Metabolism (Formation/Degradation) of AspMetAsp, no gene assigned.
- Aspartyl-Prolyl-Lysine + 2 H2O ⇌ L-Aspartate + L-Lysine + L-Proline in the cytosol. Metabolism (Formation/Degradation) of AspProLys, no gene assigned.
- Aspartyl-Valyl-Asparagine + 2 H2O ⇌ L-Asparagine + L-Aspartate + L-Valine in the cytosol. Metabolism (Formation/Degradation) of AspValAsn, no gene assigned.
- 2 H2O + Methionyl-Asparaginyl-Tyrosine ⇌ L-Asparagine + L-Methionine + L-Tyrosine in the cytosol. Metabolism (Formation/Degradation) of MetAsntyr, no gene assigned.
- Cystyl-Asparaginyl-Methionine + 2 H2O ⇌ L-Asparagine + L-Cysteine + L-Methionine in the cytosol. Metabolism (Formation/Degradation) of CysAsnMet, no gene assigned.
- Cystyl-Tyrosyl-Asparagine + 2 H2O ⇌ L-Asparagine + L-Cysteine + L-Tyrosine in the cytosol. Metabolism (Formation/Degradation) of CystyrAsn, no gene assigned.
- Glutaminyl-Asparaginyl-Glutamine + 2 H2O ⇌ L-Asparagine + 2 L-Glutamine in the cytosol. Metabolism (Formation/Degradation) of GlnAsnGln, no gene assigned.
- Glutaminyl-Asparaginyl-Leucine + 2 H2O ⇌ L-Asparagine + L-Glutamate + L-Leucine in the cytosol. Metabolism (Formation/Degradation) of GluAsnLeu, no gene assigned.
- 2 H2O + Threonyl-Asparaginyl-Tyrosine ⇌ L-Asparagine + L-Threonine + L-Tyrosine in the cytosol. Metabolism (Formation/Degradation) of ThrAsntyr, no gene assigned.
- Asparaginyl-Cysteinyl-Cysteine + 2 H2O ⇌ L-Asparagine + 2 L-Cysteine in the cytosol. Metabolism (Formation/Degradation) of AsnCysCys, no gene assigned.
- Asparaginyl-Methionyl-Proline + 2 H2O ⇌ L-Asparagine + L-Methionine + L-Proline in the cytosol. Metabolism (Formation/Degradation) of AsnMetPro, no gene assigned.
- Asparaginyl-Phenylalanyl-Aspartate + 2 H2O ⇌ L-Asparagine + L-Aspartate + L-Phenylalanine in the cytosol. Metabolism (Formation/Degradation) of AsnPheAsp, no gene assigned.
- Asparaginyl-Phenylalanyl-Cysteine + 2 H2O ⇌ L-Asparagine + L-Cysteine + L-Phenylalanine in the cytosol. Metabolism (Formation/Degradation) of AsnPheCys, no gene assigned.
- Asparaginyl-Tyrosyl-Glycine + 2 H2O ⇌ L-Asparagine + Glycine + L-Tyrosine in the cytosol. Metabolism (Formation/Degradation) of AsntyrGly, no gene assigned.
- Asparaginyl-Tyrosyl-Phenylalanine + 2 H2O ⇌ L-Asparagine + L-Phenylalanine + L-Tyrosine in the cytosol. Metabolism (Formation/Degradation) of AsntyrPhe, no gene assigned.
- Asparaginyl-Tyrosyl-Threonine + 2 H2O ⇌ L-Asparagine + L-Threonine + L-Tyrosine in the cytosol. Metabolism (Formation/Degradation) of AsntyrThr, no gene assigned.
- Aspartyl-Asparaginyl-Glutamate + 2 H2O ⇌ L-Asparagine + L-Aspartate + L-Glutamate in the cytosol. Metabolism (Formation/Degradation) of AspAsnGlu, no gene assigned.
- Glycyl-Histidyl-Asparagine + 2 H2O ⇌ L-Asparagine + Glycine + L-Histidine in the cytosol. Metabolism (Formation/Degradation) of GlyHisAsn, no gene assigned.
- 2 H2O + Isoleucyl-Asparaginyl-Histidine ⇌ L-Asparagine + L-Histidine + L-Isoleucine in the cytosol. Metabolism (Formation/Degradation) of IleAsnHis, no gene assigned.
- 2 H2O + Leucyl-Asparaginyl-Aspartate ⇌ L-Asparagine + L-Aspartate + L-Leucine in the cytosol. Metabolism (Formation/Degradation) of LeuAsnAsp, no gene assigned.
- 2 H2O + Phenylalanyl-Asparaginyl-Methionine ⇌ L-Asparagine + L-Methionine + L-Phenylalanine in the cytosol. Metabolism (Formation/Degradation) of PheAsnMet, no gene assigned.
- 2 H2O + Phenylalanyl-Phenylalaninyl-Asparagine ⇌ L-Asparagine + 2 L-Phenylalanine in the cytosol. Metabolism (Formation/Degradation) of PhePheAsn, no gene assigned.
- 2 H2O + Prolyl-Asparaginyl-Cysteine ⇌ L-Asparagine + L-Cysteine + L-Proline in the cytosol. Metabolism (Formation/Degradation) of ProAsnCys, no gene assigned.
- 2 H2O + Valyl-Histidyl-Asparagine ⇌ L-Asparagine + L-Histidine + L-Valine in the cytosol. Metabolism (Formation/Degradation) of ValHisAsn, no gene assigned.
- H2O + Histidyl-Glutamate ⇌ L-Glutamate + L-Histidine in the cytosol. Metabolism (Formation/Degradation) of HisGlu, no gene assigned.
- 2 H2O + Histidyl-Glutamyl-Glutamine ⇌ L-Glutamine + L-Glutamate + L-Histidine in the cytosol. Metabolism (Formation/Degradation) of HisGluGln, no gene assigned.
- 2 H2O + Histidyl-Methionyl-Glutamine ⇌ L-Glutamine + L-Histidine + L-Methionine in the cytosol. Metabolism (Formation/Degradation) of HisMetGln, no gene assigned.
- 2 H2O + Isolecyl-Glutaminyl-Glutamate ⇌ L-Glutamine + L-Glutamate + L-Isoleucine in the cytosol. Metabolism (Formation/Degradation) of IleGlnGlu, no gene assigned.
- 2 H2O + Prolyl-Glutaminyl-Proline ⇌ L-Glutamine + 2 L-Proline in the cytosol. Metabolism (Formation/Degradation) of ProGlnPro, no gene assigned.
- Glutaminyl-Lysyl-Lysine + 2 H2O ⇌ L-Glutamine + 2 L-Lysine in the cytosol. Metabolism (Formation/Degradation) of GlnLysLys, no gene assigned.
- Glutaminyl-Lysyl-Tryptophan + 2 H2O ⇌ L-Glutamine + L-Lysine + L-Tryptophan in the cytosol. Metabolism (Formation/Degradation) of GlnLysTrp, no gene assigned.
- 2 H2O + Prolyl-Valyl-Glutamine ⇌ L-Glutamine + L-Proline + L-Valine in the cytosol. Metabolism (Formation/Degradation) of ProValGln, no gene assigned.
- 2 H2O + Threonyl-Glutaminyl-Tyrosine ⇌ L-Glutamine + L-Threonine + L-Tyrosine in the cytosol. Metabolism (Formation/Degradation) of ThrGlntyr, no gene assigned.
- 2 H2O + Tryptophanyl-Tyrosyl-Glutamine ⇌ L-Glutamine + L-Tryptophan + L-Tyrosine in the cytosol. Metabolism (Formation/Degradation) of TrptyrGln, no gene assigned.
- Cystyl-Glutaminyl-Methionine + 2 H2O ⇌ L-Cysteine + L-Glutamine + L-Methionine in the cytosol. Metabolism (Formation/Degradation) of CysGlnMet, no gene assigned.
- 2 H2O + Lysyl-Cysteinyl-Histidine ⇌ L-Cysteine + L-Histidine + L-Lysine in the cytosol. Metabolism (Formation/Degradation) of LysCysHis, no gene assigned.
- Cystyl-Aspartyl-Phenylalanine + 2 H2O ⇌ L-Aspartate + L-Cysteine + L-Phenylalanine in the cytosol. Metabolism (Formation/Degradation) of CysAspPhe, no gene assigned.
- 2 H2O + Phenylalanyl-Leucyl-Aspartate ⇌ L-Aspartate + L-Leucine + L-Phenylalanine in the cytosol. Metabolism (Formation/Degradation) of PheLeuAsp, no gene assigned.
- 2 H2O + Tryptophanyl-Glycyl-Aspartate ⇌ L-Aspartate + Glycine + L-Tryptophan in the cytosol. Metabolism (Formation/Degradation) of TrpGlyAsp, no gene assigned.
- Aspartyl-Glutamate + H2O ⇌ L-Aspartate + L-Glutamate in the cytosol. Metabolism (Formation/Degradation) of AspGlu, no gene assigned.
- Aspartyl-Lysyl-Histidine + 2 H2O ⇌ L-Aspartate + L-Histidine + L-Lysine in the cytosol. Metabolism (Formation/Degradation) of AspLysHis, no gene assigned.
- H2O + Histidyl-Aspartate ⇌ L-Aspartate + L-Histidine in the cytosol. Metabolism (Formation/Degradation) of HisAsp, no gene assigned.
- H2O + Isolecyl-Aspartate ⇌ L-Aspartate + L-Isoleucine in the cytosol. Metabolism (Formation/Degradation) of IleAsp, no gene assigned.
- H2O + Phenylalanyl-Aspartate ⇌ L-Aspartate + L-Phenylalanine in the cytosol. Metabolism (Formation/Degradation) of PheAsp, no gene assigned.
- 2 H2O + Tryptophanyl-Aspartyl-Aspartate ⇌ 2 L-Aspartate + L-Tryptophan in the cytosol. Metabolism (Formation/Degradation) of TrpAspAsp, no gene assigned.
- 2 H2O + Tryptophanyl-Valyl-Aspartate ⇌ L-Aspartate + L-Tryptophan + L-Valine in the cytosol. Metabolism (Formation/Degradation) of TrpValAsp, no gene assigned.
- 2 H2O + Histidyl-Tryptophanyl-Histidine ⇌ 2 L-Histidine + L-Tryptophan in the cytosol. Metabolism (Formation/Degradation) of HisTrpHis, no gene assigned.
- 2 H2O + Histidyl-Histidyl-Lysine ⇌ 2 L-Histidine + L-Lysine in the cytosol. Metabolism (Formation/Degradation) of HisHisLys, no gene assigned.
- 2 H2O + Histidyl-Lysyl-Isoleucine ⇌ L-Histidine + L-Isoleucine + L-Lysine in the cytosol. Metabolism (Formation/Degradation) of HisLysIle, no gene assigned.
- 2 H2O + Histidyl-Lysyl-Threonine ⇌ L-Histidine + L-Lysine + L-Threonine in the cytosol. Metabolism (Formation/Degradation) of HisLysThr, no gene assigned.
- 2 H2O + Histidyl-Lysyl-Valine ⇌ L-Histidine + L-Lysine + L-Valine in the cytosol. Metabolism (Formation/Degradation) of HisLysVal, no gene assigned.
- 2 H2O + Phenylalanyl-Leucyl-Histidine ⇌ L-Histidine + L-Leucine + L-Phenylalanine in the cytosol. Metabolism (Formation/Degradation) of PheLeuHis, no gene assigned.
- H2O + Prolyl-Histidine ⇌ L-Histidine + L-Proline in the cytosol. Metabolism (Formation/Degradation) of ProHis, no gene assigned.
- 2 H2O + Prolyl-Histidyl-Tyrosine ⇌ H+ + L-Histidine + L-Proline + L-Tyrosine in the cytosol. Metabolism (Formation/Degradation) of ProHistyr, no gene assigned.
- 2 H2O + Seryl-Lysyl-Histidine ⇌ L-Histidine + L-Lysine + L-Serine in the cytosol. Metabolism (Formation/Degradation) of SerLysHis, no gene assigned.
- 2 H2O + Seryl-Tryptophanyl-Histidine ⇌ L-Histidine + L-Serine + L-Tryptophan in the cytosol. Metabolism (Formation/Degradation) of SerTrpHis, no gene assigned.
- Cystyl-Glutamyl-Histidine + 2 H2O ⇌ L-Cysteine + L-Glutamate + L-Histidine in the cytosol. Metabolism (Formation/Degradation) of CysGluHis, no gene assigned.
- Cystyl-Cysteine + H2O ⇌ 2 L-Cysteine in the cytosol. Metabolism (Formation/Degradation) of CysCys, no gene assigned.
- Cystyl-Glutamyl-Tryptophan + 2 H2O ⇌ L-Cysteine + L-Glutamate + L-Tryptophan in the cytosol. Metabolism (Formation/Degradation) of CysGluTrp, no gene assigned.
- Cystyl-Leucyl-Threonine + 2 H2O ⇌ L-Cysteine + L-Leucine + L-Threonine in the cytosol. Metabolism (Formation/Degradation) of CysLeuThr, no gene assigned.
- Cystyl-Seryl-Methionine + 2 H2O ⇌ L-Cysteine + L-Methionine + L-Serine in the cytosol. Metabolism (Formation/Degradation) of CysSerMet, no gene assigned.
- 2 H2O + Tyrosyl-Cysteinyl-Threonine ⇌ L-Cysteine + L-Threonine + L-Tyrosine in the cytosol. Metabolism (Formation/Degradation) of TyrCysThr, no gene assigned.
- Glycyl-Lysyl-Cysteine + 2 H2O ⇌ L-Cysteine + Glycine + L-Lysine in the cytosol. Metabolism (Formation/Degradation) of GlyLysCys, no gene assigned.
- 2 H2O + Histidyl-Cystyl-Cysteine ⇌ 2 L-Cysteine + L-Histidine in the cytosol. Metabolism (Formation/Degradation) of HisCysCys, no gene assigned.
- H2O + Prolyl-Cysteine ⇌ L-Cysteine + L-Proline in the cytosol. Metabolism (Formation/Degradation) of ProCys, no gene assigned.
- 2 H2O + Tyrosyl-Cysteinyl-Glycine ⇌ L-Cysteine + Glycine + L-Tyrosine in the cytosol. Metabolism (Formation/Degradation) of TyrCysGly, no gene assigned.
- 2 H2O + Seryl-Glycyl-Glutamate ⇌ L-Glutamate + Glycine + L-Serine in the cytosol. Metabolism (Formation/Degradation) of SerGlyGlu, no gene assigned.
- Glutamyl-Glutamate + H2O ⇌ 2 L-Glutamate in the cytosol. Metabolism (Formation/Degradation) of GluGlu, no gene assigned.
- Glutamyl-Isoleucyl-Lysine + 2 H2O ⇌ L-Glutamate + L-Isoleucine + L-Lysine in the cytosol. Metabolism (Formation/Degradation) of GluIleLys, no gene assigned.
- Glutamyl-Leucine + H2O ⇌ L-Glutamate + L-Leucine in the cytosol. Metabolism (Formation/Degradation) of GluLeu, no gene assigned.
- Glutamyl-Methionine + H2O ⇌ L-Glutamate + L-Methionine in the cytosol. Metabolism (Formation/Degradation) of GluMet, no gene assigned.
- Glutamyl-Threonyl-Lysine + 2 H2O ⇌ L-Glutamate + L-Lysine + L-Threonine in the cytosol. Metabolism (Formation/Degradation) of GluThrLys, no gene assigned.
- 2 H2O + Tryptophanyl-Glutamyl-Tyrosine ⇌ L-Glutamate + L-Tryptophan + L-Tyrosine in the cytosol. Metabolism (Formation/Degradation) of TrpGlutyr, no gene assigned.
- H2O + Tyrosyl-Glutamate ⇌ L-Glutamate + L-Tyrosine in the cytosol. Metabolism (Formation/Degradation) of TyrGlu, no gene assigned.
- Glutaminyl-Prolyl-Glutamate + 2 H2O ⇌ L-Glutamine + L-Glutamate + L-Proline in the cytosol. Metabolism (Formation/Degradation) of GlnProGlu, no gene assigned.
- Glutaminyl-Histidyl-Histidine + 2 H2O ⇌ L-Glutamine + 2 L-Histidine in the cytosol. Metabolism (Formation/Degradation) of GlnHisHis, no gene assigned.
- Glutaminyl-Histidyl-Lysine + 2 H2O ⇌ L-Glutamine + L-Histidine + L-Lysine in the cytosol. Metabolism (Formation/Degradation) of GlnHisLys, no gene assigned.
- Glutaminyl-Tryptophanyl-Glutamate + 2 H2O ⇌ L-Glutamine + L-Glutamate + L-Tryptophan in the cytosol. Metabolism (Formation/Degradation) of GlnTrpGlu, no gene assigned.
- Glutaminyl-Tyrosyl-Leucine + 2 H2O ⇌ L-Glutamine + L-Leucine + L-Tyrosine in the cytosol. Metabolism (Formation/Degradation) of GlntyrLeu, no gene assigned.
- 2 H2O + Lysyl-Glutaminyl-Phenylalanine ⇌ L-Glutamine + L-Lysine + L-Phenylalanine in the cytosol. Metabolism (Formation/Degradation) of LysGlnPhe, no gene assigned.
- 2 H2O + Methionyl-Glutaminyl-Tyrosine ⇌ L-Glutamine + L-Methionine + L-Tyrosine in the cytosol. Metabolism (Formation/Degradation) of MetGlntyr, no gene assigned.
- 2 H2O + Phenylalanyl-Glutaminyl-Phenylalanine ⇌ L-Glutamine + 2 L-Phenylalanine in the cytosol. Metabolism (Formation/Degradation) of PheGlnPhe, no gene assigned.
- 2 H2O + Phenylalanyl-Tyrosinyl-Glutamine ⇌ L-Glutamine + L-Phenylalanine + L-Tyrosine in the cytosol. Metabolism (Formation/Degradation) of PhetyrGln, no gene assigned.
- 2 H2O + Threonyl-Glutaminyl-Glutamate ⇌ L-Glutamine + L-Glutamate + L-Threonine in the cytosol. Metabolism (Formation/Degradation) of ThrGlnGlu, no gene assigned.
- 2 H2O + Tryptophanyl-Glutaminyl-Glutamine ⇌ 2 L-Glutamine + L-Tryptophan in the cytosol. Metabolism (Formation/Degradation) of TrpGlnGln, no gene assigned.
- 2 H2O + Isolecyl-Tryptophanyl-Tyrosine ⇌ L-Isoleucine + L-Tryptophan + L-Tyrosine in the cytosol. Metabolism (Formation/Degradation) of IleTrptyr, no gene assigned.
- 2 H2O + Isolecyl-Prolyl-Lysine ⇌ L-Isoleucine + L-Lysine + L-Proline in the cytosol. Metabolism (Formation/Degradation) of IleProLys, no gene assigned.
- 2 H2O + Tryptophanyl-Isoleucyl-Tryptophan ⇌ L-Isoleucine + 2 L-Tryptophan in the cytosol. Metabolism (Formation/Degradation) of TrpIleTrp, no gene assigned.
- 2 H2O + Tryptophanyl-Threonyl-Isoleucine ⇌ L-Isoleucine + L-Threonine + L-Tryptophan in the cytosol. Metabolism (Formation/Degradation) of TrpThrIle, no gene assigned.
- 2 H2O + Lysyl-Phenylalanyl-Isoleucine ⇌ L-Isoleucine + L-Lysine + L-Phenylalanine in the cytosol. Metabolism (Formation/Degradation) of LysPheIle, no gene assigned.
- 2 H2O + Lysyl-Tyrosyl-Isoleucine ⇌ L-Isoleucine + L-Lysine + L-Tyrosine in the cytosol. Metabolism (Formation/Degradation) of LystyrIle, no gene assigned.
- 2 H2O + Methionyl-Methionyl-Isoleucine ⇌ L-Isoleucine + 2 L-Methionine in the cytosol. Metabolism (Formation/Degradation) of MetMetIle, no gene assigned.
- 2 H2O + Tryptophanyl-Isoleucyl-Lysine ⇌ L-Isoleucine + L-Lysine + L-Tryptophan in the cytosol. Metabolism (Formation/Degradation) of TrpIleLys, no gene assigned.
- 2 H2O + Lysyl-Lysyl-Lysine ⇌ 3 L-Lysine in the cytosol. Metabolism (Formation/Degradation) of LysLysLys, no gene assigned.
- 2 H2O + Lysyl-Valyl-Phenylalanine ⇌ L-Lysine + L-Phenylalanine + L-Valine in the cytosol. Metabolism (Formation/Degradation) of LysValPhe, no gene assigned.
- 2 H2O + Phenylalanyl-Lysyl-Proline ⇌ L-Lysine + L-Phenylalanine + L-Proline in the cytosol. Metabolism (Formation/Degradation) of PheLysPro, no gene assigned.
- 2 H2O + Prolyl-Lysyl-Proline ⇌ L-Lysine + 2 L-Proline in the cytosol. Metabolism (Formation/Degradation) of ProLysPro, no gene assigned.
- H2O + Tryptophanyl-Lysine ⇌ L-Lysine + L-Tryptophan in the cytosol. Metabolism (Formation/Degradation) of TrpLys, no gene assigned.
- Glycyl-Histidyl-Lysine + 2 H2O ⇌ Glycine + L-Histidine + L-Lysine in the cytosol. Metabolism (Formation/Degradation) of GlyHisLys, no gene assigned.
- 2 H2O + Tryptophanyl-Glycyl-Valine ⇌ Glycine + L-Tryptophan + L-Valine in the cytosol. Metabolism (Formation/Degradation) of TrpGlyVal, no gene assigned.
- 2 H2O + Histidyl-Lysyl-Lysine ⇌ Glycine + L-Histidine + L-Lysine in the cytosol. Metabolism (Formation/Degradation) of HisGlyLys, no gene assigned.
- 2 H2O + Tryptophanyl-Glutamyl-Glycine ⇌ L-Glutamate + Glycine + L-Tryptophan in the cytosol. Metabolism (Formation/Degradation) of TrpGluGly, no gene assigned.
- Glutamyl-Methioninyl-Histidine + 2 H2O ⇌ L-Glutamate + L-Histidine + L-Methionine in the cytosol. Metabolism (Formation/Degradation) of GluMetHis, no gene assigned.
- Glutamyl-Threonine + H2O ⇌ L-Glutamate + L-Threonine in the cytosol. Metabolism (Formation/Degradation) of GluThr, no gene assigned.
- 2 H2O + Histidyl-Lysyl-Glutamate ⇌ L-Glutamate + L-Histidine + L-Lysine in the cytosol. Metabolism (Formation/Degradation) of HisLysGlu, no gene assigned.
- 2 H2O + Lysyl-Glutamyl-Glutamate ⇌ 2 L-Glutamate + L-Lysine in the cytosol. Metabolism (Formation/Degradation) of LysGluGlu, no gene assigned.
- 2 H2O + Prolyl-Glutamatsyl-Lysine ⇌ L-Glutamate + L-Lysine + L-Proline in the cytosol. Metabolism (Formation/Degradation) of ProGluLys, no gene assigned.
- 2 H2O + Tryptophanyl-Glutamyl-Leucine ⇌ L-Glutamate + L-Leucine + L-Tryptophan in the cytosol. Metabolism (Formation/Degradation) of TrpGluLeu, no gene assigned.
- 2 H2O + Tryptophanyl-Glutamyl-Proline ⇌ L-Glutamate + L-Proline + L-Tryptophan in the cytosol. Metabolism (Formation/Degradation) of TrpGluPro, no gene assigned.
- 2 H2O + Tryptophanyl-Threonyl-Glutamate ⇌ L-Glutamate + L-Threonine + L-Tryptophan in the cytosol. Metabolism (Formation/Degradation) of TrpThrGlu, no gene assigned.
- 2 H2O + Phenylalanyl-Phenylalaninyl-Threonine ⇌ 2 L-Phenylalanine + L-Threonine in the cytosol. Metabolism (Formation/Degradation) of PhePheThr, no gene assigned.
- H2O + Phenylalanyl-Leucine ⇌ L-Leucine + L-Phenylalanine in the cytosol. Metabolism (Formation/Degradation) of PheLeu, no gene assigned.
- 2 H2O + Leucyl-Leucyl-Tryptophan ⇌ 2 L-Leucine + L-Tryptophan in the cytosol. Metabolism (Formation/Degradation) of LeuLeuTrp, no gene assigned.
- H2O + Leucyl-Proline ⇌ L-Leucine + L-Proline in the cytosol. Metabolism (Formation/Degradation) of LeuPro, no gene assigned.
- 2 H2O + Leucyl-Tyrosyl-Tyrosine ⇌ L-Leucine + 2 L-Tyrosine in the cytosol. Metabolism (Formation/Degradation) of Leutyrtyr, no gene assigned.
- 2 H2O + Tryptophanyl-Leucyl-Valine ⇌ L-Leucine + L-Tryptophan + L-Valine in the cytosol. Metabolism (Formation/Degradation) of TrpLeuVal, no gene assigned.
- 2 H2O + Valyl-Leucyl-Phenylalanine ⇌ L-Leucine + L-Phenylalanine + L-Valine in the cytosol. Metabolism (Formation/Degradation) of ValLeuPhe, no gene assigned.
- H2O + Leucyl-Tryptophan ⇌ L-Leucine + L-Tryptophan in the cytosol. Metabolism (Formation/Degradation) of LeuTrp, no gene assigned.
- H2O + Leucyl-Valine ⇌ L-Leucine + L-Valine in the cytosol. Metabolism (Formation/Degradation) of LeuVal, no gene assigned.
- 2 H2O + Phenylalanyl-Tryptophanyl-Leucine ⇌ L-Leucine + L-Phenylalanine + L-Tryptophan in the cytosol. Metabolism (Formation/Degradation) of PheTrpLeu, no gene assigned.
- 2 H2O + Tryptophanyl-Prolyl-Leucine ⇌ L-Leucine + L-Proline + L-Tryptophan in the cytosol. Metabolism (Formation/Degradation) of TrpProLeu, no gene assigned.
- H2O + Prolyl-Phenylalanine ⇌ L-Phenylalanine + L-Proline in the cytosol. Metabolism (Formation/Degradation) of ProPhe, no gene assigned.
- 2 H2O + Phenylalanyl-Seryl-Tryptophan ⇌ L-Phenylalanine + L-Serine + L-Tryptophan in the cytosol. Metabolism (Formation/Degradation) of PheSerTrp, no gene assigned.
- H2O + Tryptophanyl-Phenylalanine ⇌ L-Phenylalanine + L-Tryptophan in the cytosol. Metabolism (Formation/Degradation) of TrpPhe, no gene assigned.
- 2 H2O + Methionyl-Tryptophanyl-Phenylalanine ⇌ L-Methionine + L-Phenylalanine + L-Tryptophan in the cytosol. Metabolism (Formation/Degradation) of MetTrpPhe, no gene assigned.
- 2 H2O + Threonyl-Tyrosyl-Methionine ⇌ L-Methionine + L-Threonine + L-Tyrosine in the cytosol. Metabolism (Formation/Degradation) of ThrtyrMet, no gene assigned.
- 2 H2O + Tyrosyl-Valyl-Methionine ⇌ L-Methionine + L-Tyrosine + L-Valine in the cytosol. Metabolism (Formation/Degradation) of TyrValMet, no gene assigned.
- H2O + Histidyl-Methionine ⇌ L-Histidine + L-Methionine in the cytosol. Metabolism (Formation/Degradation) of HisMet, no gene assigned.
- 2 H2O + Histidyl-Prolyl-Lysine ⇌ L-Histidine + L-Lysine + L-Proline in the cytosol. Metabolism (Formation/Degradation) of HisProLys, no gene assigned.
- 2 H2O + Methionyl-Histidyl-Lysine ⇌ L-Histidine + L-Lysine + L-Methionine in the cytosol. Metabolism (Formation/Degradation) of MetHisLys, no gene assigned.
- 2 H2O + Threonyl-Histidinyl-Histidine ⇌ 2 L-Histidine + L-Threonine in the cytosol. Metabolism (Formation/Degradation) of ThrHisHis, no gene assigned.
- 2 H2O + Tryptophanyl-Histidyl-Methionine ⇌ L-Histidine + L-Methionine + L-Tryptophan in the cytosol. Metabolism (Formation/Degradation) of TrpHisMet, no gene assigned.
- 2 H2O + Tryptophanyl-Methionyl-Valine ⇌ L-Methionine + L-Tryptophan + L-Valine in the cytosol. Metabolism (Formation/Degradation) of TrpMetVal, no gene assigned.
- 2 H2O + Prolyl-Tryptophanyl-Threonine ⇌ L-Proline + L-Threonine + L-Tryptophan in the cytosol. Metabolism (Formation/Degradation) of ProTrpThr, no gene assigned.
- 2 H2O + Prolyl-Prolyl-Proline ⇌ 3 L-Proline in the cytosol. Metabolism (Formation/Degradation) of ProProPro, no gene assigned.
- 2 H2O + Tryptophanyl-Prolyl-Valine ⇌ L-Proline + L-Tryptophan + L-Valine in the cytosol. Metabolism (Formation/Degradation) of TrpProVal, no gene assigned.
- 2 H2O + Valyl-Prolyl-Tryptophan ⇌ L-Proline + L-Tryptophan + L-Valine in the cytosol. Metabolism (Formation/Degradation) of ValProTrp, no gene assigned.
- 2 H2O + Prolyl-Tryptophanyl-Lysine ⇌ L-Lysine + L-Proline + L-Tryptophan in the cytosol. Metabolism (Formation/Degradation) of ProTrpLys, no gene assigned.
- 2 H2O + Lysyl-Valyl-Tryptophan ⇌ L-Lysine + L-Tryptophan + L-Valine in the cytosol. Metabolism (Formation/Degradation) of LysValTrp, no gene assigned.
- 2 H2O + Phenylalanyl-Threonyl-Lysine ⇌ L-Lysine + L-Phenylalanine + L-Threonine in the cytosol. Metabolism (Formation/Degradation) of PheThrLys, no gene assigned.
- 2 H2O + Phenylalanyl-Tyrosinyl-Lysine ⇌ L-Lysine + L-Phenylalanine + L-Tyrosine in the cytosol. Metabolism (Formation/Degradation) of PhetyrLys, no gene assigned.
- 2 H2O + Seryl-Phenylalanyl-Lysine ⇌ L-Lysine + L-Phenylalanine + L-Serine in the cytosol. Metabolism (Formation/Degradation) of SerPheLys, no gene assigned.
- 2 H2O + Valyl-Lysyl-Tyrosine ⇌ L-Lysine + L-Tyrosine + L-Valine in the cytosol. Metabolism (Formation/Degradation) of ValLystyr, no gene assigned.
- 2 H2O + Tryptophanyl-Seryl-Tyrosine ⇌ L-Serine + L-Tryptophan + L-Tyrosine in the cytosol. Metabolism (Formation/Degradation) of TrpSertyr, no gene assigned.
- 2 H2O + Valyl-Tryptophanyl-Valine ⇌ L-Tryptophan + 2 L-Valine in the cytosol. Metabolism (Formation/Degradation) of ValTrpVal, no gene assigned.
- Glycylleucine + L-Tryptophan ⇌ H2O + Tryptophanyl-Glycyl-Leucine in the cytosol. Metabolism (Formation/Degradation) of TrpGlyLeu, no gene assigned.
- Glycylphenylalanine + L-Tryptophan ⇌ H2O + Tryptophanyl-Glycyl-Phenylalanine in the cytosol. Metabolism (Formation/Degradation) of TrpGlyPhe, no gene assigned.
- L-Prolinylglycine + L-Tryptophan ⇌ H2O + H+ + Tryptophanyl-Prolyl-Glycine in the cytosol. Metabolism (Formation/Degradation) of TrpProGly, no gene assigned.
- 2 H2O + Tryptophanyl-Threonyl-Tyrosine ⇌ L-Threonine + L-Tryptophan + L-Tyrosine in the cytosol. Metabolism (Formation/Degradation) of TrpThrtyr, no gene assigned.
- H2O + Tyrosyl-Threonine ⇌ L-Threonine + L-Tyrosine in the cytosol. Metabolism (Formation/Degradation) of TyrThr, no gene assigned.
- H2O + Tyrosyl-Tyrosine ⇌ 2 L-Tyrosine in the cytosol. Metabolism (Formation/Degradation) of Tyrtyr, no gene assigned.
- H2O + Phenylalanyl-Tyrosine ⇌ L-Phenylalanine + L-Tyrosine in the cytosol. Metabolism (Formation/Degradation) of Phetyr, no gene assigned.
- H2O + Phenylalanyl-Phenylalanine ⇌ 2 L-Phenylalanine in the cytosol. Metabolism (Formation/Degradation) of PhePhe, no gene assigned.
- 2 H2O + Tyrosyl-Phenylalanyl-Tyrosine ⇌ L-Phenylalanine + 2 L-Tyrosine in the cytosol. Metabolism (Formation/Degradation) of TyrPhetyr, no gene assigned.
- 2 H2O + Tyrosyl-Tryptophanyl-Phenylalanine ⇌ L-Phenylalanine + L-Tryptophan + L-Tyrosine in the cytosol. Metabolism (Formation/Degradation) of TyrTrpPhe, no gene assigned.
- 2 H2O + Valyl-Tryptophanyl-Phenylalanine ⇌ L-Phenylalanine + L-Tryptophan + L-Valine in the cytosol. Metabolism (Formation/Degradation) of ValTrpPhe, no gene assigned.
- 2 H2O + Tryptophanyl-Tyrosyl-Tyrosine ⇌ L-Tryptophan + 2 L-Tyrosine in the cytosol. Metabolism (Formation/Degradation) of Trptyrtyr, no gene assigned.
- H2O + Valyl-Valine ⇌ 2 L-Valine in the cytosol. Metabolism (Formation/Degradation) of ValVal, no gene assigned.

Subsystem: Peptide metabolism